Biosynthesis of ansamycins in Leptospira borgpetersenii serovar Hardjo-bovis (strain JB197)
Subsystem of Path2Models BMID000000140308, a genome-scale metabolic model of Leptospira borgpetersenii serovar Hardjo-bovis (strain JB197). It holds 1 reaction and 2 genes.
The model assigns no subsystems; reactions are grouped by the KEGG pathway of their KEGG reaction, so a group may be only a fragment of its pathway. Arrows are two-way because the pipeline did not curate directions.

1. sedoheptulose-7-phosphate:D-glyceraldehyde-3-phosphate glycolaldehydetransferase, EC 2.2.1.-, 2.2.1.1
   sedoheptulose 7-phosphate(2-) + 1-deoxy-1-imino-D-erythrose 4-phosphate <=> 3-amino-3-deoxy-D-fructose 6-phosphate + D-ribose 5-phosphate  (intracellular)
   Genes: LBJ_1644 or LBJ_2615
   KEGG R06590